One subsystem of Model Exported from COBRA Toolbox (emilpaulitz/PCM), a genome-scale metabolic model of an organism or community that the file does not name: 4 reactions and 2 genes.

- Homocysteine + 5-Methyltetrahydropteroyltri-L-glutamate => L-Methionine + Tetrahydropteroyltri-L-glutamate in the chloroplast. 5-Methyltetrahydropteroyltri-L-glutamate:L-homocysteine S-methyltransferase (EC 2.1.1.14), encoded by ATAre_6_5G28430.
- Adenosine 5-triphosphate + Homoserine => Adenosine 5-diphosphate + H+, proton + O-Phosphohomoserine in the chloroplast. H-Ser kinase (EC 2.7.1.39), encoded by ATAre_6_2G17270.
- Dehydroalanine => 2-Iminopropanoate in the chloroplast. R11100 (EC 4.1.99.1, 4.1.99.2, 4.3.1.17, 4.3.3.8), no gene assigned. Evidence and GPR from Uniprot or BRENDA
- H2O, water + 2-Iminopropanoate => Ammonia + Pyruvate in the chloroplast. 2-iminopropanoate aminohydrolase (EC 3.5.99.10, 4.1.99.1, 4.1.99.2, 4.3.1.17), no gene assigned. Evidence and GPR from Uniprot or BRENDA

Subsystem: MetaCyc:L-methionine biosynthesis II